One subsystem of AGORA2 Escherichia coli 2848050, a genome-scale metabolic model of Escherichia coli 2848050, version 2.01: 28 reactions and 43 genes.

1. 5-dehydro-D-gluconate reductase, EC 1.1.1.69
   5-Dehydro-D-gluconate + H+ + NADPH <-> D-gluconate + NADP+  (cytosol)

2. Gluconate dehydratase, EC 4.2.1.39
   D-gluconate -> 2-Dehydro-3-deoxy-D-gluconate + H2O  (cytosol)
   Genes: WP_001273741.1

3. gluconokinase, EC 2.7.1.12
   ATP + D-gluconate -> 6-Phospho-D-gluconate + ADP + H+  (cytosol)
   Genes: (WP_000108330.1 or EC2848050_RS19060) or (EC2848050_RS19060 or WP_000108330.1)

4. 6-phosphogluconate dehydratase, EC 4.2.1.12
   6-Phospho-D-gluconate -> 2-Dehydro-3-deoxy-D-gluconate 6-phosphate + H2O  (cytosol)
   Genes: 1116127.3.2006_2.peg

5. 2-dehydro-3-deoxy-phosphogluconate aldolase, EC 4.1.2.14
   2-Dehydro-3-deoxy-D-gluconate 6-phosphate -> Glyceraldehyde 3-phosphate + Pyruvate  (cytosol)

6. 2-Deoxy-D-ribose-5-phosphate acetaldehyde-lyase, EC 4.1.2.4
   2-deoxy-D-ribose 5-phosphate(2-) <-> Acetaldehyde + Glyceraldehyde 3-phosphate  (cytosol)
   Genes: EC2848050_RS24690

7. Transaldolase, EC 2.2.1.2
   Glyceraldehyde 3-phosphate + Sedoheptulose 7-phosphate <-> D-Erythrose 4-phosphate + D-Fructose 6-phosphate  (cytosol)
   Genes: 1116127.3.2707_41.peg or 1116127.3.4_41.peg

8. Sedoheptulose 1,7-bisphosphate D-glyceraldehyde-3-phosphate-lyase, EC 4.1.2.13
   Sedoheptulose 1,7-bisphosphate <-> Dihydroxyacetone phosphate + D-Erythrose 4-phosphate  (cytosol)
   Genes: (EC2848050_RS27945 or EC2848050_RS16545) or EC2848050_RS11465 or WP_000440775.1

9. Transketolase, EC 2.2.1.1
   D-Erythrose 4-phosphate + D-xylulose 5-phosphate(2-) <-> D-Fructose 6-phosphate + Glyceraldehyde 3-phosphate  (cytosol)
   Genes: 1116127.3.2708_42.peg or 1116127.3.3263_42.peg

10. D-xylulose-5-phosphate:thiamin diphosphate glycolaldehydetransferase
   H+ + Thiamine diphosphate + D-xylulose 5-phosphate(2-) <-> alpha,beta-Dihydroxyethyl-ThDP + Glyceraldehyde 3-phosphate  (cytosol)
   Genes: WP_000006806.1

11. Transketolase, EC 2.2.1.1
   alpha-D-Ribose 5-phosphate + D-xylulose 5-phosphate(2-) <-> Glyceraldehyde 3-phosphate + Sedoheptulose 7-phosphate  (cytosol)
   Genes: 1116127.3.2708_42.peg or 1116127.3.3263_42.peg

12. ATPSedoheptulose 7-phosphate 1-phosphotransferase, EC 2.7.1.11
   ATP + Sedoheptulose 7-phosphate -> ADP + H+ + Sedoheptulose 1,7-bisphosphate  (cytosol)
   Genes: EC2848050_RS21725

13. Phosphogluconate Dehydrogenase, EC 1.1.1.351, 1.1.1.44
   6-Phospho-D-gluconate + NADP+ -> CO2 + NADPH + D-ribulose 5-phosphate(2-)  (cytosol)
   Genes: 1116127.3.2185_18.peg

14. Ribulose 5-Phosphate 3-Epimerase, EC 5.1.3.1
   D-ribulose 5-phosphate(2-) <-> D-xylulose 5-phosphate(2-)  (cytosol)
   Genes: (WP_000816280.1 or EC2848050_RS18785) or (WP_001297344.1 or EC2848050_RS11185)

15. Ribose-5-Phosphate Isomerase, EC 5.3.1.6
   alpha-D-Ribose 5-phosphate <-> D-ribulose 5-phosphate(2-)  (cytosol)
   Genes: 1116127.3.4451_40.peg

16. Deoxyribokinase, EC 2.7.1.15
   ATP + 2-deoxy-D-ribose -> 2-deoxy-D-ribose 5-phosphate(2-) + ADP + H+  (cytosol)
   Genes: WP_000621656.1 or WP_001716951.1 or EC2848050_RS17715 or EC2848050_RS20860 or WP_001300603.1

17. 2-Deoxy-D-Ribose 1-Phosphate 1, 5-Phosphomutase Ec:5.4.2.7
   2-Deoxy-D-ribose 1-phosphate <-> 2-deoxy-D-ribose 5-phosphate(2-)  (cytosol)
   Genes: (EC2848050_RS24700 or WP_000090596.1 or WP_000816471.1) or EC2848050_RS23045

18. glucose 6-phosphate dehydrogenase
   D-Glucose 6-phosphate + NADP+ -> 6-phospho-D-glucono-1,5-lactone + H+ + NADPH  (cytosol)
   Genes: EC2848050_RS10230 or WP_000301727.1

19. 6-Phosphogluconolactonase, EC 3.1.1.31
   6-phospho-D-glucono-1,5-lactone + H2O -> 6-Phospho-D-gluconate + H+  (cytosol)
   Genes: 1116127.3.815_32.peg

20. Glucose dehydrogenase (ubiquinone-8 as acceptor), periplasmatic
   D-glucose [periplasm] + H2O [periplasm] + Ubiquinone-8 [cytosol] -> D-gluconate [periplasm] + H+ [periplasm] + Ubiquinol-8 [cytosol]

21. ATP:Sedoheptulose 1-Phosphotransferase, EC 2.7.1.3
   Sedoheptulose + ATP <-> Sedoheptulose 1-phosphate + ADP + H+  (cytosol)
   Genes: EC2848050_RS18520

22. L-idonate 5-dehydrogenase, EC 1.1.1.264
   5-Dehydro-D-gluconate + H+ + NADH <-> L-Idonate + NAD+  (cytosol)

23. Phosphopentomutase, EC 5.4.2.-, 5.4.2.2, 5.4.2.7
   alpha-D-Ribose 1-phosphate <-> alpha-D-Ribose 5-phosphate  (cytosol)
   Genes: (EC2848050_RS24700 or WP_000816471.1 or WP_000090596.1) or (EC2848050_RS07615 or WP_001716487.1) or EC2848050_RS23045

24. Phosphoribosylpyrophosphate Synthetase, EC 2.7.6.1
   ATP + alpha-D-Ribose 5-phosphate <-> AMP + H+ + 5-Phospho-alpha-D-ribose 1-diphosphate  (cytosol)
   Genes: EC2848050_RS07015 or WP_001297540.1

25. Ribokinase, EC 2.7.1.15
   ATP + D-ribose -> ADP + H+ + alpha-D-Ribose 5-phosphate  (cytosol)
   Genes: EC2848050_RS17715 or EC2848050_RS20860 or WP_001300603.1 or WP_001716951.1 or WP_000621656.1

26. D-Ribulokinase, EC 2.7.1.47
   ATP + D-ribulose -> ADP + H+ + D-ribulose 5-phosphate(2-)  (cytosol)
   Genes: (WP_001716116.1 or EC2848050_RS00310) or (WP_001195605.1 or EC2848050_RS11500)

27. L-ribulokinase (L-ribulose), EC 2.7.1.16
   ATP + L-Ribulose -> ADP + H+ + L-Ribulose 5-phosphate  (cytosol)
   Genes: EC2848050_RS00310 or WP_001716116.1

28. Xylulokinase, EC 2.7.1.17
   ATP + D-xylulose -> ADP + H+ + D-xylulose 5-phosphate(2-)  (cytosol)
   Genes: EC2848050_RS19765

Genes: WP_000621656.1, WP_001716951.1, EC2848050_RS17715, EC2848050_RS20860, WP_001300603.1, EC2848050_RS24690, 1116127.3.2006_2.peg, EC2848050_RS27945, EC2848050_RS16545, EC2848050_RS11465, WP_000440775.1, EC2848050_RS10230, WP_000301727.1, WP_001273741.1, 1116127.3.2185_18.peg, WP_000108330.1, EC2848050_RS19060, EC2848050_RS18520, EC2848050_RS21725, 1116127.3.815_32.peg, EC2848050_RS24700, WP_000816471.1, WP_000090596.1, EC2848050_RS07615, WP_001716487.1, EC2848050_RS23045, EC2848050_RS07015, WP_001297540.1, WP_001716116.1, EC2848050_RS00310, WP_001195605.1, EC2848050_RS11500, WP_000816280.1, EC2848050_RS18785, WP_001297344.1, EC2848050_RS11185, 1116127.3.4451_40.peg, 1116127.3.2707_41.peg, 1116127.3.4_41.peg, WP_000006806.1, 1116127.3.2708_42.peg, 1116127.3.3263_42.peg, EC2848050_RS19765

Subsystem: Pentose phosphate pathway